# Cardiolipin Biosynthesis CL(i-13:0/i-20:0/18:2(9Z,11Z)/i-17:0) (SMP0059513, PW060452)

Organism: Homo sapiens
Category: Disease

## Description
Cardiolipin (CL) is an important component of the inner mitochondrial membrane where it constitutes about 20% of the total lipid composition. It is essential for the optimal function of numerous enzymes that are involved in mitochondrial energy metabolism. (Wikipedia) Cardiolipin biosynthesis occurs mainly in the mitochondria, but there also exists an alternative synthesis route for CDP-diacylglycerol that takes place in the endoplasmic reticulum. This second route may supplement this pathway. All membrane-localized enzymes are coloured dark green in the image. First, dihydroxyacetone phosphate (or glycerone phosphate) from glycolysis is used by the cytosolic enzyme glycerol-3-phosphate dehydrogenase [NAD(+)] to synthesize sn-glycerol 3-phosphate. Second, the mitochondrial outer membrane enzyme glycerol-3-phosphate acyltransferase esterifies an acyl-group to the sn-1 position of sn-glycerol 3-phosphate to form 1-acyl-sn-glycerol 3-phosphate (lysophosphatidic acid or LPA). Third, the enzyme 1-acyl-sn-glycerol-3-phosphate acyltransferase converts LPA into phosphatidic acid (PA or 1,2-diacyl-sn-glycerol 3-phosphate) by esterifying an acyl-group to the sn-2 position of the glycerol backbone. PA is then transferred to the inner mitochondrial membrane to continue cardiolipin synthesis. Fourth, magnesium-dependent phosphatidate cytidylyltransferase catalyzes the conversion of PA into CDP-diacylglycerol. Fifth, CDP-diacylglycerol--glycerol-3-phosphate 3-phosphatidyltransferase synthesizes phosphatidylglycerophosphate (PGP). Sixth, phosphatidylglycerophosphatase and protein-tyrosine phosphatase dephosphorylates PGP to form phosphatidylglycerol (PG). Last, cardiolipin synthase catalyzes the synthesis of cardiolipin by transferring a phosphatidyl group from a second CDP-diacylglycerol to PG. It requires a divalent metal cation cofactor. Newly synthesized cardiolipins undergo remodeling, a process carried out by the enzyme tafazzin. A mutated tafazzin gene disrupts this post-synthetic remodeling and causes Barth syndrome (BTHS), an X-linked human disease (PMID: 16973164). BTHS patients seem to lack acyl specificity and consequently, many potential cardiolipin species can exist (PMID: 16226238).

## Reactions and transport
1. NADH + Dihydroxyacetone phosphate + Hydrogen Ion => NAD + Glycerol 3-phosphate; enzyme: Glycerol-3-phosphate dehydrogenase [NAD(+)], cytoplasmic (GPD1)
2. Isotridecanoyl-CoA + Glycerol 3-phosphate => Coenzyme A + LPA(i-13:0/0:0); enzyme: Glycerol-3-phosphate acyltransferase 1, mitochondrial (GPAM)
3. LPA(i-13:0/0:0) + Isoeicosanoyl-CoA => Coenzyme A + PA(i-13:0/i-20:0); enzyme: 1-acyl-sn-glycerol-3-phosphate acyltransferase epsilon (AGPAT5)
4. Cytidine triphosphate + PA(i-13:0/i-20:0) => CDP-DG(i-13:0/i-20:0) + Pyrophosphate; enzyme: Phosphatidate cytidylyltransferase 2 (CDS2); EC 2.7.7.41
5. CDP-DG(i-13:0/i-20:0) + Glycerol 3-phosphate => Cytidine monophosphate + PGP(i-13:0/i-20:0); enzyme: CDP-diacylglycerol--glycerol-3-phosphate 3-phosphatidyltransferase, mitochondrial (PGS1); EC 2.7.8.5
6. Water + PGP(i-13:0/i-20:0) => PG(i-13:0/i-20:0) + Phosphate; enzyme: Phosphatidylglycerophosphatase and protein-tyrosine phosphatase 1 (PTPMT1)
7. PG(i-13:0/i-20:0) + CDP-DG(18:2(9Z,11Z)/i-17:0) => Cytidine monophosphate + CL(i-13:0/i-20:0/18:2(9Z,11Z)/i-17:0); enzyme: Cardiolipin synthase (CRLS1)

## Linked pathways
Glycolysis via Dihydroxyacetone phosphate

## Proteins
Phosphatidate cytidylyltransferase 2 (CDS2, O95674); Cardiolipin synthase (CRLS1, Q9UJA2); CDP-diacylglycerol--glycerol-3-phosphate 3-phosphatidyltransferase, mitochondrial (PGS1, Q32NB8); Glycerol-3-phosphate acyltransferase 1, mitochondrial (GPAM, Q9HCL2); Glycerol-3-phosphate dehydrogenase [NAD(+)], cytoplasmic (GPD1, P21695); Phosphatidylglycerophosphatase and protein-tyrosine phosphatase 1 (PTPMT1, Q8WUK0); 1-acyl-sn-glycerol-3-phosphate acyltransferase epsilon (AGPAT5, Q9NUQ2)

## Metabolites
CDP-DG(18:2(9Z,11Z)/i-17:0); CDP-DG(i-13:0/i-20:0); CL(i-13:0/i-20:0/18:2(9Z,11Z)/i-17:0); Coenzyme A; Cytidine monophosphate; Cytidine triphosphate; Dihydroxyacetone phosphate; Glycerol 3-phosphate; Hydrogen Ion; Isoeicosanoyl-CoA; Isotridecanoyl-CoA; LPA(i-13:0/0:0); NAD; NADH; PA(i-13:0/i-20:0); PG(i-13:0/i-20:0); PGP(i-13:0/i-20:0); Phosphate; Pyrophosphate; Water

## References
PMID 16678169, PMID 21173190, PMID 22409430, PMID 18238778, PMID 16460752, PMID 24549054, PMID 7772607, PMID 14702039, PMID 17974005